One subsystem of AGORA2 Escherichia coli KTE171, a genome-scale metabolic model of Escherichia coli KTE171, version 2.01: 1155 reactions (part 5 of 5).

936. SKF 104557  (N-Despropyl Ropinirole) diffusion extracellular to periplasm
   SKF 104557 (N-Despropyl Ropinirole) [extracellular space] <-> SKF 104557 (N-Despropyl Ropinirole) [periplasm]

937. SKF 96990 Glucuronide diffusion extracellular to periplasm
   SKF 96990 Glucuronide [extracellular space] <-> SKF 96990 Glucuronide [periplasm]

938. Glucuronate transport in via proton symport SKF 96990 Glucuronide, periplasmatic
   H+ [periplasm] + SKF 96990 Glucuronide [periplasm] -> H+ [cytosol] + SKF 96990 Glucuronide [cytosol]

939. beta-glucuronidase reaction product export SKF 96990, periplasmatic
   SKF 96990 [cytosol] -> SKF 96990 [periplasm]

940. SKF 96990 diffusion extracellular to periplasm
   SKF 96990 [extracellular space] <-> SKF 96990 [periplasm]

941. SKF 89124 Glucuronide diffusion extracellular to periplasm
   SKF 89124 Glucuronide [extracellular space] <-> SKF 89124 Glucuronide [periplasm]

942. Glucuronate transport in via proton symport SKF 89124 Glucuronide, periplasmatic
   H+ [periplasm] + SKF 89124 Glucuronide [periplasm] -> H+ [cytosol] + SKF 89124 Glucuronide [cytosol]

943. beta-glucuronidase reaction product export Hydroxy Ropinirole, periplasmatic
   Hydroxy Ropinirole [cytosol] -> Hydroxy Ropinirole [periplasm]

944. Hydroxy Ropinirole diffusion extracellular to periplasm
   Hydroxy Ropinirole [extracellular space] <-> Hydroxy Ropinirole [periplasm]

945. rosuvastatin-glucuronide diffusion extracellular to periplasm
   rosuvastatin-glucuronide [extracellular space] <-> rosuvastatin-glucuronide [periplasm]

946. Glucuronate transport in via proton symport rosuvastatin-glucuronide, periplasmatic
   H+ [periplasm] + rosuvastatin-glucuronide [periplasm] -> H+ [cytosol] + rosuvastatin-glucuronide [cytosol]

947. beta-glucuronidase reaction product export rosuvastatin, periplasmatic
   rosuvastatin [cytosol] -> rosuvastatin [periplasm]

948. rosuvastatin diffusion extracellular to periplasm
   rosuvastatin [extracellular space] <-> rosuvastatin [periplasm]

949. R-6-Hydroxywarfarin Glucuronate diffusion extracellular to periplasm
   R-6-Hydroxywarfarin Glucuronate [extracellular space] <-> R-6-Hydroxywarfarin Glucuronate [periplasm]

950. Glucuronate transport in via proton symport R-6-Hydroxywarfarin Glucuronate, periplasmatic
   R-6-Hydroxywarfarin Glucuronate [periplasm] + H+ [periplasm] -> R-6-Hydroxywarfarin Glucuronate [cytosol] + H+ [cytosol]

951. beta-glucuronidase reaction product export R-6-Hydroxywarfarin, periplasmatic
   R-6-Hydroxywarfarin [cytosol] -> R-6-Hydroxywarfarin [periplasm]

952. R-6-Hydroxywarfarin diffusion extracellular to periplasm
   R-6-Hydroxywarfarin [extracellular space] <-> R-6-Hydroxywarfarin [periplasm]

953. R-7-Hydroxy Warfarin Glucuronate diffusion extracellular to periplasm
   R-7-Hydroxy Warfarin Glucuronate [extracellular space] <-> R-7-Hydroxy Warfarin Glucuronate [periplasm]

954. Glucuronate transport in via proton symport R-7-Hydroxy Warfarin Glucuronate, periplasmatic
   R-7-Hydroxy Warfarin Glucuronate [periplasm] + H+ [periplasm] -> R-7-Hydroxy Warfarin Glucuronate [cytosol] + H+ [cytosol]

955. beta-glucuronidase reaction product export R-7-Hydroxywarfarin, periplasmatic
   R-7-Hydroxywarfarin [cytosol] -> R-7-Hydroxywarfarin [periplasm]

956. R-7-Hydroxywarfarin diffusion extracellular to periplasm
   R-7-Hydroxywarfarin [extracellular space] <-> R-7-Hydroxywarfarin [periplasm]

957. R-8-Hydroxywarfarin Glucuronate diffusion extracellular to periplasm
   R-8-Hydroxywarfarin Glucuronate [extracellular space] <-> R-8-Hydroxywarfarin Glucuronate [periplasm]

958. Glucuronate transport in via proton symport R-8-Hydroxywarfarin Glucuronate, periplasmatic
   R-8-Hydroxywarfarin Glucuronate [periplasm] + H+ [periplasm] -> R-8-Hydroxywarfarin Glucuronate [cytosol] + H+ [cytosol]

959. beta-glucuronidase reaction product export R-8-Hydroxywarfarin, periplasmatic
   R-8-Hydroxywarfarin [cytosol] -> R-8-Hydroxywarfarin [periplasm]

960. R-8-Hydroxywarfarin diffusion extracellular to periplasm
   R-8-Hydroxywarfarin [extracellular space] <-> R-8-Hydroxywarfarin [periplasm]

961. Salicin diffusion extracellular to periplasm
   Salicin [extracellular space] <-> Salicin [periplasm]

962. salicin transport via PEP:Pyr PTS, periplasmatic
   Phosphoenolpyruvate [cytosol] + Salicin [periplasm] -> Pyruvate [cytosol] + Salicin 6-phosphate [cytosol]

963. D-glucitol diffusion extracellular to periplasm
   D-glucitol [extracellular space] <-> D-glucitol [periplasm]

964. D sorbitol transport via PEPPyr PTS, periplasmatic
   Phosphoenolpyruvate [cytosol] + D-glucitol [periplasm] -> Pyruvate [cytosol] + D-Sorbitol 6-phosphate [cytosol]

965. beta-glucuronidase reaction product export Sb-611855 (Intermediate Of M3), periplasmatic
   Sb-611855 (Intermediate Of M3) [cytosol] -> Sb-611855 (Intermediate Of M3) [periplasm]

966. Sb-611855 (Intermediate Of M3) diffusion extracellular to periplasm
   Sb-611855 (Intermediate Of M3) [extracellular space] <-> Sb-611855 (Intermediate Of M3) [periplasm]

967. beta-glucuronidase reaction product export Sb_Y (Intermediate Of M4), periplasmatic
   Sb_Y (Intermediate Of M4) [cytosol] -> Sb_Y (Intermediate Of M4) [periplasm]

968. Sb_Y (Intermediate Of M4) diffusion extracellular to periplasm
   Sb_Y (Intermediate Of M4) [extracellular space] <-> Sb_Y (Intermediate Of M4) [periplasm]

969. SCH 488128 diffusion extracellular to periplasm
   SCH 488128 [extracellular space] <-> SCH 488128 [periplasm]

970. Glucuronate transport in via proton symport SCH 488128, periplasmatic
   H+ [periplasm] + SCH 488128 [periplasm] -> H+ [cytosol] + SCH 488128 [cytosol]

971. SCH 57871 Glucuronide diffusion extracellular to periplasm
   SCH 57871 Glucuronide [extracellular space] <-> SCH 57871 Glucuronide [periplasm]

972. Glucuronate transport in via proton symport SCH 57871 Glucuronide, periplasmatic
   H+ [periplasm] + SCH 57871 Glucuronide [periplasm] -> H+ [cytosol] + SCH 57871 Glucuronide [cytosol]

973. beta-glucuronidase reaction product export SCH 57871, periplasmatic
   SCH 57871 [cytosol] -> SCH 57871 [periplasm]

974. SCH 57871 diffusion extracellular to periplasm
   SCH 57871 [extracellular space] <-> SCH 57871 [periplasm]

975. selenite diffusion extracellular to periplasm
   selenite [extracellular space] <-> selenite [periplasm]

976. selenate diffusion extracellular to periplasm
   selenate [extracellular space] <-> selenate [periplasm]

977. D-serine diffusion extracellular to periplasm
   D-serine [extracellular space] <-> D-serine [periplasm]

978. d_Serine transport via proton symport, periplasmatic
   H+ [periplasm] + D-serine [periplasm] <-> H+ [cytosol] + D-serine [cytosol]

979. L-serine diffusion extracellular to periplasm
   L-serine [extracellular space] <-> L-serine [periplasm]

980. Major Facilitator (Mfs) Tcdb:2.A.18.8.1, periplasmatic
   H+ [periplasm] + L-serine [periplasm] -> H+ [cytosol] + L-serine [cytosol]

981. Major Facilitator (Mfs) Tcdb:2.A.1.44.1, periplasmatic
   L-serine [periplasm] <-> L-serine [cytosol]

982. Nw 1689 Acyl Glucuronide diffusion extracellular to periplasm
   Nw 1689 Acyl Glucuronide [extracellular space] <-> Nw 1689 Acyl Glucuronide [periplasm]

983. Glucuronate transport in via proton symport Nw 1689 Acyl Glucuronide, periplasmatic
   H+ [periplasm] + Nw 1689 Acyl Glucuronide [periplasm] -> H+ [cytosol] + Nw 1689 Acyl Glucuronide [cytosol]

984. beta-glucuronidase reaction product export Nw 1689 (N-Dealkylated Safinamide), periplasmatic
   Nw 1689 (N-Dealkylated Safinamide) [cytosol] -> Nw 1689 (N-Dealkylated Safinamide) [periplasm]

985. Nw 1689 (N-Dealkylated Safinamide) diffusion extracellular to periplasm
   Nw 1689 (N-Dealkylated Safinamide) [extracellular space] <-> Nw 1689 (N-Dealkylated Safinamide) [periplasm]

986. Sulfathiazole Glucuronide diffusion extracellular to periplasm
   Sulfathiazole Glucuronide [extracellular space] <-> Sulfathiazole Glucuronide [periplasm]

987. Glucuronate transport in via proton symport Sulfathiazole Glucuronide, periplasmatic
   H+ [periplasm] + Sulfathiazole Glucuronide [periplasm] -> H+ [cytosol] + Sulfathiazole Glucuronide [cytosol]

988. beta-glucuronidase reaction product export Sulfathiazole, periplasmatic
   Sulfathiazole [cytosol] -> Sulfathiazole [periplasm]

989. Sulfathiazole diffusion extracellular to periplasm
   Sulfathiazole [extracellular space] <-> Sulfathiazole [periplasm]

990. Siroheme diffusion extracellular to periplasm
   Siroheme [extracellular space] <-> Siroheme [periplasm]

991. Siroheme transport via ABC system, periplasmatic
   ATP [cytosol] + H2O [cytosol] + Siroheme [periplasm] -> ADP [cytosol] + H+ [cytosol] + phosphate [cytosol] + Siroheme [cytosol]

992. simvastatin-acyl-glucuronide diffusion extracellular to periplasm
   simvastatin-acyl-glucuronide [extracellular space] <-> simvastatin-acyl-glucuronide [periplasm]

993. Glucuronate transport in via proton symport simvastatin-acyl-glucuronide, periplasmatic
   H+ [periplasm] + simvastatin-acyl-glucuronide [periplasm] -> H+ [cytosol] + simvastatin-acyl-glucuronide [cytosol]

994. 2-Sulfamoylacetylphenol Glucuronide diffusion extracellular to periplasm
   2-Sulfamoylacetylphenol Glucuronide [extracellular space] <-> 2-Sulfamoylacetylphenol Glucuronide [periplasm]

995. Glucuronate transport in via proton symport 2-Sulfamoylacetylphenol Glucuronide, periplasmatic
   H+ [periplasm] + 2-Sulfamoylacetylphenol Glucuronide [periplasm] -> H+ [cytosol] + 2-Sulfamoylacetylphenol Glucuronide [cytosol]

996. beta-glucuronidase reaction product export 2-Sulfamoylacetylphenol, periplasmatic
   2-Sulfamoylacetylphenol [cytosol] -> 2-Sulfamoylacetylphenol [periplasm]

997. 2-Sulfamoylacetylphenol diffusion extracellular to periplasm
   2-Sulfamoylacetylphenol [extracellular space] <-> 2-Sulfamoylacetylphenol [periplasm]

998. beta-glucuronidase reaction product export simvastatin dihydroxy acid form, periplasmatic
   simvastatin dihydroxy acid form [cytosol] -> simvastatin dihydroxy acid form [periplasm]

999. simvastatin dihydroxy acid form diffusion extracellular to periplasm
   simvastatin dihydroxy acid form [extracellular space] <-> simvastatin dihydroxy acid form [periplasm]

1000. SN38 glucuronide diffusion extracellular to periplasm
   SN38 glucuronide [extracellular space] <-> SN38 glucuronide [periplasm]

1001. Glucuronate transport in via proton symport SN38 glucuronide, periplasmatic
   H+ [periplasm] + SN38 glucuronide [periplasm] -> H+ [cytosol] + SN38 glucuronide [cytosol]

1002. beta-glucuronidase reaction product export SN-38 (active metabolite of irinotecan), periplasmatic
   SN-38 [cytosol] -> SN-38 [periplasm]

1003. SN-38 diffusion extracellular to periplasm
   SN-38 [extracellular space] <-> SN-38 [periplasm]

1004. sulfate diffusion extracellular to periplasm
   sulfate [extracellular space] <-> sulfate [periplasm]

1005. sulfate transport in via proton symport, periplasmatic
   H+ [periplasm] + sulfate [periplasm] <-> H+ [cytosol] + sulfate [cytosol]

1006. sulfate transport via ABC system, periplasmatic, EC 3.6.3.25
   ATP [cytosol] + H2O [cytosol] + sulfate [periplasm] -> ADP [cytosol] + H+ [cytosol] + phosphate [cytosol] + sulfate [cytosol]

1007. Spermidine diffusion extracellular to periplasm
   Spermidine [extracellular space] <-> Spermidine [periplasm]

1008. spermidine transport via ABC system, periplasmatic, EC 3.6.3.31
   ATP [cytosol] + H2O [cytosol] + Spermidine [periplasm] -> ADP [cytosol] + H+ [cytosol] + phosphate [cytosol] + Spermidine [cytosol]

1009. Sulfinpyrazone Glucuronide diffusion extracellular to periplasm
   Sulfinpyrazone Glucuronide [extracellular space] <-> Sulfinpyrazone Glucuronide [periplasm]

1010. Glucuronate transport in via proton symport Sulfinpyrazone Glucuronide, periplasmatic
   H+ [periplasm] + Sulfinpyrazone Glucuronide [periplasm] -> H+ [cytosol] + Sulfinpyrazone Glucuronide [cytosol]

1011. Sulfinpyrazone Sulfone Glucuronide diffusion extracellular to periplasm
   Sulfinpyrazone Sulfone Glucuronide [extracellular space] <-> Sulfinpyrazone Sulfone Glucuronide [periplasm]

1012. Glucuronate transport in via proton symport Sulfinpyrazone Sulfone Glucuronide, periplasmatic
   H+ [periplasm] + Sulfinpyrazone Sulfone Glucuronide [periplasm] -> H+ [cytosol] + Sulfinpyrazone Sulfone Glucuronide [cytosol]

1013. beta-glucuronidase reaction product export Sulfinpyrazone Sulfone, periplasmatic
   Sulfinpyrazone Sulfone [cytosol] -> Sulfinpyrazone Sulfone [periplasm]

1014. Sulfinpyrazone Sulfone diffusion extracellular to periplasm
   Sulfinpyrazone Sulfone [extracellular space] <-> Sulfinpyrazone Sulfone [periplasm]

1015. beta-glucuronidase reaction product export Sulfinpyrazone, periplasmatic
   Sulfinpyrazone [cytosol] -> Sulfinpyrazone [periplasm]

1016. Sulfinpyrazone diffusion extracellular to periplasm
   Sulfinpyrazone [extracellular space] <-> Sulfinpyrazone [periplasm]

1017. Sitagliptin M3 (Ether Glucuronide Conjugate Of A Hydroxylated Derivative) diffusion extracellular to periplasm
   Sitagliptin M3 (Ether Glucuronide Conjugate Of A Hydroxylated Derivative) [extracellular space] <-> Sitagliptin M3 (Ether Glucuronide Conjugate Of A Hydroxylated Derivative) [periplasm]

1018. Glucuronate transport in via proton symport Sitagliptin M3 (Ether Glucuronide Conjugate Of A Hydroxylated Derivative), periplasm... <Preview truncated at 128 characters>
   H+ [periplasm] + Sitagliptin M3 (Ether Glucuronide Conjugate Of A Hydroxylated Derivative) [periplasm] -> H+ [cytosol] + Sitagliptin M3 (Ether Glucuronide Conjugate Of A Hydroxylated Derivative) [cytosol]

1019. Sitagliptin M4 (N-Carbomyl Glucuronide Conjugate) diffusion extracellular to periplasm
   Sitagliptin M4 (N-Carbomyl Glucuronide Conjugate) [extracellular space] <-> Sitagliptin M4 (N-Carbomyl Glucuronide Conjugate) [periplasm]

1020. Glucuronate transport in via proton symport Sitagliptin M4 (N-Carbomyl Glucuronide Conjugate), periplasmatic
   H+ [periplasm] + Sitagliptin M4 (N-Carbomyl Glucuronide Conjugate) [periplasm] -> H+ [cytosol] + Sitagliptin M4 (N-Carbomyl Glucuronide Conjugate) [cytosol]

1021. beta-glucuronidase reaction product export Sitagliptin, periplasmatic
   Sitagliptin [cytosol] -> Sitagliptin [periplasm]

1022. Sitagliptin diffusion extracellular to periplasm
   Sitagliptin [extracellular space] <-> Sitagliptin [periplasm]

1023. Stachyose diffusion extracellular to periplasm
   Stachyose [extracellular space] <-> Stachyose [periplasm]

1024. stachyose transport via ABC system (import), periplasmatic
   ATP [cytosol] + H2O [cytosol] + Stachyose [periplasm] -> ADP [cytosol] + H+ [cytosol] + phosphate [cytosol] + Stachyose [cytosol]

1025. Sucrose diffusion extracellular to periplasm
   Sucrose [extracellular space] <-> Sucrose [periplasm]

1026. sucrose transport via PEP:Pyr PTS, periplasmatic
   Phosphoenolpyruvate [cytosol] + Sucrose [periplasm] -> Pyruvate [cytosol] + Sucrose 6-phosphate [cytosol]

1027. sulfoacetate diffusion extracellular to periplasm
   sulfoacetate [extracellular space] <-> sulfoacetate [periplasm]

1028. sulfoacetate transport via ABC system, periplasmatic
   ATP [cytosol] + H2O [cytosol] + sulfoacetate [periplasm] -> ADP [cytosol] + H+ [cytosol] + phosphate [cytosol] + sulfoacetate [cytosol]

1029. S-4-Hydroxywarfarin Glucuronate diffusion extracellular to periplasm
   S-4-Hydroxywarfarin Glucuronate [extracellular space] <-> S-4-Hydroxywarfarin Glucuronate [periplasm]

1030. Glucuronate transport in via proton symport S-4-Hydroxywarfarin Glucuronate, periplasmatic
   S-4-Hydroxywarfarin Glucuronate [periplasm] + H+ [periplasm] -> S-4-Hydroxywarfarin Glucuronate [cytosol] + H+ [cytosol]

1031. beta-glucuronidase reaction product export S-4-Hydroxywarfarin, periplasmatic
   S-4-Hydroxywarfarin [cytosol] -> S-4-Hydroxywarfarin [periplasm]

1032. S-4-Hydroxywarfarin diffusion extracellular to periplasm
   S-4-Hydroxywarfarin [extracellular space] <-> S-4-Hydroxywarfarin [periplasm]

1033. S-6-Hydroxywarfarin Glucuronate diffusion extracellular to periplasm
   S-6-Hydroxywarfarin Glucuronate [extracellular space] <-> S-6-Hydroxywarfarin Glucuronate [periplasm]

1034. Glucuronate transport in via proton symport S-6-Hydroxywarfarin Glucuronate, periplasmatic
   S-6-Hydroxywarfarin Glucuronate [periplasm] + H+ [periplasm] -> S-6-Hydroxywarfarin Glucuronate [cytosol] + H+ [cytosol]

1035. beta-glucuronidase reaction product export S-6-Hydroxywarfarin, periplasmatic
   S-6-Hydroxywarfarin [cytosol] -> S-6-Hydroxywarfarin [periplasm]

1036. S-6-Hydroxywarfarin diffusion extracellular to periplasm
   S-6-Hydroxywarfarin [extracellular space] <-> S-6-Hydroxywarfarin [periplasm]

1037. D-Tagaturonate diffusion extracellular to periplasm
   D-Tagaturonate [extracellular space] <-> D-Tagaturonate [periplasm]

1038. D-Tagaturonate transport via ABC system, periplasmatic
   ATP [cytosol] + H2O [cytosol] + D-Tagaturonate [periplasm] -> ADP [cytosol] + H+ [cytosol] + phosphate [cytosol] + D-Tagaturonate [cytosol]

1039. N-(2-Methyl-3-Chlorophenyl)-Anthranilic Acid diffusion extracellular to periplasm
   N-(2-Methyl-3-Chlorophenyl)-Anthranilic Acid [extracellular space] <-> N-(2-Methyl-3-Chlorophenyl)-Anthranilic Acid [periplasm]

1040. Glucuronate transport in via proton symport N-(2-Methyl-3-Chlorophenyl)-Anthranilic Acid, periplasmatic
   H+ [periplasm] + N-(2-Methyl-3-Chlorophenyl)-Anthranilic Acid [periplasm] -> H+ [cytosol] + N-(2-Methyl-3-Chlorophenyl)-Anthranilic Acid [cytosol]

1041. Taurine diffusion extracellular to periplasm
   Taurine [extracellular space] <-> Taurine [periplasm]

1042. taurine transport via ABC system, periplasmatic, EC 3.6.3.36
   ATP [cytosol] + H2O [cytosol] + Taurine [periplasm] -> ADP [cytosol] + H+ [cytosol] + phosphate [cytosol] + Taurine [cytosol]

1043. Taurocholate diffusion extracellular to periplasm
   taurocholate [extracellular space] <-> taurocholate [periplasm]

1044. taurochenodeoxycholate diffusion extracellular to periplasm
   taurochenodeoxycholate [extracellular space] <-> taurochenodeoxycholate [periplasm]

1045. Taurodeoxycholic acid diffusion extracellular to periplasm
   Taurodeoxycholic acid [extracellular space] <-> Taurodeoxycholic acid [periplasm]

1046. Troglitazone Glucuronide diffusion extracellular to periplasm
   Troglitazone Glucuronide [extracellular space] <-> Troglitazone Glucuronide [periplasm]

1047. Glucuronate transport in via proton symport Troglitazone Glucuronide, periplasmatic
   H+ [periplasm] + Troglitazone Glucuronide [periplasm] -> H+ [cytosol] + Troglitazone Glucuronide [cytosol]

1048. beta-glucuronidase reaction product export Troglitazone, periplasmatic
   Troglitazone [cytosol] -> Troglitazone [periplasm]

1049. Troglitazone diffusion extracellular to periplasm
   Troglitazone [extracellular space] <-> Troglitazone [periplasm]

1050. Tetrahydrofolate secretion, periplasmatic
   5,6,7,8-Tetrahydrofolate [cytosol] -> 5,6,7,8-Tetrahydrofolate [periplasm]

1051. 5,6,7,8-Tetrahydrofolate diffusion extracellular to periplasm
   5,6,7,8-Tetrahydrofolate [extracellular space] <-> 5,6,7,8-Tetrahydrofolate [periplasm]

1052. Thiamin diffusion extracellular to periplasm
   Thiamin [extracellular space] <-> Thiamin [periplasm]

1053. thiamine transport via ABC system, periplasmatic
   ATP [cytosol] + H2O [cytosol] + Thiamin [periplasm] -> ADP [cytosol] + H+ [cytosol] + phosphate [cytosol] + Thiamin [cytosol]

1054. Thiamine export via diffusion, periplasmatic
   Thiamin [cytosol] -> Thiamin [periplasm]

1055. L-threonine diffusion extracellular to periplasm
   L-threonine [extracellular space] <-> L-threonine [periplasm]

1056. L-threonine reversible transport via proton symport, periplasmatic
   H+ [periplasm] + L-threonine [periplasm] <-> H+ [cytosol] + L-threonine [cytosol]

1057. beta-glucuronidase reaction product export thiomethyl-sulphoxide-conjugate-acetaminophen, periplasmatic
   thiomethyl-sulphoxide-conjugate-acetaminophen [cytosol] -> thiomethyl-sulphoxide-conjugate-acetaminophen [periplasm]

1058. thiomethyl-sulphoxide-conjugate-acetaminophen diffusion extracellular to periplasm
   thiomethyl-sulphoxide-conjugate-acetaminophen [extracellular space] <-> thiomethyl-sulphoxide-conjugate-acetaminophen [periplasm]

1059. Thymidine diffusion extracellular to periplasm
   Thymidine [extracellular space] <-> Thymidine [periplasm]

1060. Thymidine Transport in via Proton Symport Reversible, periplasmatic
   H+ [periplasm] + Thymidine [periplasm] <-> H+ [cytosol] + Thymidine [cytosol]

1061. Thymidine Transport in via Sodium Symport, periplasmatic
   Sodium [periplasm] + Thymidine [periplasm] -> Sodium [cytosol] + Thymidine [cytosol]

1062. beta-glucuronidase reaction product export Tolfenamic Acid 1A, periplasmatic
   Tolfenamic Acid 1A [cytosol] -> Tolfenamic Acid 1A [periplasm]

1063. Tolfenamic Acid 1A diffusion extracellular to periplasm
   Tolfenamic Acid 1A [extracellular space] <-> Tolfenamic Acid 1A [periplasm]

1064. beta-glucuronidase reaction product export Tolfenamic Acid 1B, periplasmatic
   Tolfenamic Acid 1B [cytosol] -> Tolfenamic Acid 1B [periplasm]

1065. Tolfenamic Acid 1B diffusion extracellular to periplasm
   Tolfenamic Acid 1B [extracellular space] <-> Tolfenamic Acid 1B [periplasm]

1066. beta-glucuronidase reaction product export Tolfenamic Acid 1X, periplasmatic
   Tolfenamic Acid 1X [cytosol] -> Tolfenamic Acid 1X [periplasm]

1067. Tolfenamic Acid 1X diffusion extracellular to periplasm
   Tolfenamic Acid 1X [extracellular space] <-> Tolfenamic Acid 1X [periplasm]

1068. beta-glucuronidase reaction product export Tolfenamic Acid 2A, periplasmatic
   Tolfenamic Acid 2A [cytosol] -> Tolfenamic Acid 2A [periplasm]

1069. Tolfenamic Acid 2A diffusion extracellular to periplasm
   Tolfenamic Acid 2A [extracellular space] <-> Tolfenamic Acid 2A [periplasm]

1070. beta-glucuronidase reaction product export Tolfenamic Acid 2, periplasmatic
   Tolfenamic Acid 2 [cytosol] -> Tolfenamic Acid 2 [periplasm]

1071. Tolfenamic Acid 2 diffusion extracellular to periplasm
   Tolfenamic Acid 2 [extracellular space] <-> Tolfenamic Acid 2 [periplasm]

1072. beta-glucuronidase reaction product export Tolfenamic Acid 3, periplasmatic
   Tolfenamic Acid 3 [cytosol] -> Tolfenamic Acid 3 [periplasm]

1073. Tolfenamic Acid 3 diffusion extracellular to periplasm
   Tolfenamic Acid 3 [extracellular space] <-> Tolfenamic Acid 3 [periplasm]

1074. beta-glucuronidase reaction product export Tolfenamic Acid 4, periplasmatic
   Tolfenamic Acid 4 [cytosol] -> Tolfenamic Acid 4 [periplasm]

1075. Tolfenamic Acid 4 diffusion extracellular to periplasm
   Tolfenamic Acid 4 [extracellular space] <-> Tolfenamic Acid 4 [periplasm]

1076. N-(2-Hydroxymethyl-3-Chlorophenyl)-Anthranilic Acid  diffusion extracellular to periplasm
   N-(2-Hydroxymethyl-3-Chlorophenyl)-Anthranilic Acid [extracellular space] <-> N-(2-Hydroxymethyl-3-Chlorophenyl)-Anthranilic Acid [periplasm]

1077. Glucuronate transport in via proton symport N-(2-Hydroxymethyl-3-Chlorophenyl)-Anthranilic Acid, periplasmatic
   H+ [periplasm] + N-(2-Hydroxymethyl-3-Chlorophenyl)-Anthranilic Acid [periplasm] -> H+ [cytosol] + N-(2-Hydroxymethyl-3-Chlorophenyl)-Anthranilic Acid [cytosol]

1078. N-(2-Hydroxymethyl-3-Chloro-4-Hydroxyphenyl)-Anthranilic Acid  diffusion extracellular to periplasm
   N-(2-Hydroxymethyl-3-Chloro-4-Hydroxyphenyl)-Anthranilic Acid [extracellular space] <-> N-(2-Hydroxymethyl-3-Chloro-4-Hydroxyphenyl)-Anthranilic Acid [periplasm]

1079. Glucuronate transport in via proton symport N-(2-Hydroxymethyl-3-Chloro-4-Hydroxyphenyl)-Anthranilic Acid, periplasmatic
   H+ [periplasm] + N-(2-Hydroxymethyl-3-Chloro-4-Hydroxyphenyl)-Anthranilic Acid [periplasm] -> H+ [cytosol] + N-(2-Hydroxymethyl-3-Chloro-4-Hydroxyphenyl)-Anthranilic Acid [cytosol]

1080. N-(2-Formyl-3-Chlorophenyl) Anthranilic Acid  diffusion extracellular to periplasm
   N-(2-Formyl-3-Chlorophenyl) Anthranilic Acid [extracellular space] <-> N-(2-Formyl-3-Chlorophenyl) Anthranilic Acid [periplasm]

1081. Glucuronate transport in via proton symport N-(2-Formyl-3-Chlorophenyl) Anthranilic Acid, periplasmatic
   H+ [periplasm] + N-(2-Formyl-3-Chlorophenyl) Anthranilic Acid [periplasm] -> H+ [cytosol] + N-(2-Formyl-3-Chlorophenyl) Anthranilic Acid [cytosol]

1082. Tolfenamic Acid M4A diffusion extracellular to periplasm
   Tolfenamic Acid M4A [extracellular space] <-> Tolfenamic Acid M4A [periplasm]

1083. Glucuronate transport in via proton symport Tolfenamic Acid M4A, periplasmatic
   H+ [periplasm] + Tolfenamic Acid M4A [periplasm] -> H+ [cytosol] + Tolfenamic Acid M4A [cytosol]

1084. N-(2-Methyl-3- Chloro-4-Hydroxyphenyl)-Anthranilic Acid  diffusion extracellular to periplasm
   N-(2-Methyl-3- Chloro-4-Hydroxyphenyl)-Anthranilic Acid [extracellular space] <-> N-(2-Methyl-3- Chloro-4-Hydroxyphenyl)-Anthranilic Acid [periplasm]

1085. Glucuronate transport in via proton symport N-(2-Methyl-3- Chloro-4-Hydroxyphenyl)-Anthranilic Acid, periplasmatic
   H+ [periplasm] + N-(2-Methyl-3- Chloro-4-Hydroxyphenyl)-Anthranilic Acid [periplasm] -> H+ [cytosol] + N-(2-Methyl-3- Chloro-4-Hydroxyphenyl)-Anthranilic Acid [cytosol]

1086. Tolfenamic Acid M5A diffusion extracellular to periplasm
   Tolfenamic Acid M5A [extracellular space] <-> Tolfenamic Acid M5A [periplasm]

1087. Glucuronate transport in via proton symport Tolfenamic Acid M5A, periplasmatic
   H+ [periplasm] + Tolfenamic Acid M5A [periplasm] -> H+ [cytosol] + Tolfenamic Acid M5A [cytosol]

1088. Tolfenamic Acid M5B diffusion extracellular to periplasm
   Tolfenamic Acid M5B [extracellular space] <-> Tolfenamic Acid M5B [periplasm]

1089. Glucuronate transport in via proton symport Tolfenamic Acid M5B, periplasmatic
   H+ [periplasm] + Tolfenamic Acid M5B [periplasm] -> H+ [cytosol] + Tolfenamic Acid M5B [cytosol]

1090. N-(2-Methyl-3-Chloro-5-Hydroxyphenyl)-Anthranilic Acid  diffusion extracellular to periplasm
   N-(2-Methyl-3-Chloro-5-Hydroxyphenyl)-Anthranilic Acid [extracellular space] <-> N-(2-Methyl-3-Chloro-5-Hydroxyphenyl)-Anthranilic Acid [periplasm]

1091. Glucuronate transport in via proton symport N-(2-Methyl-3-Chloro-5-Hydroxyphenyl)-Anthranilic Acid, periplasmatic
   H+ [periplasm] + N-(2-Methyl-3-Chloro-5-Hydroxyphenyl)-Anthranilic Acid [periplasm] -> H+ [cytosol] + N-(2-Methyl-3-Chloro-5-Hydroxyphenyl)-Anthranilic Acid [cytosol]

1092. beta-glucuronidase reaction product export N-(2-Methyl-3-Chloro-5-Hydroxyphenyl)-Anthranilic Acid, periplasmatic
   N-(2-Methyl-3-Chloro-5-Hydroxyphenyl)-Anthranilic Acid [cytosol] -> N-(2-Methyl-3-Chloro-5-Hydroxyphenyl)-Anthranilic Acid [periplasm]

1093. N-(2-Carboxy-3-Chlorophenyl)-Anthranilic Acid  diffusion extracellular to periplasm
   N-(2-Carboxy-3-Chlorophenyl)-Anthranilic Acid [extracellular space] <-> N-(2-Carboxy-3-Chlorophenyl)-Anthranilic Acid [periplasm]

1094. Glucuronate transport in via proton symport N-(2-Carboxy-3-Chlorophenyl)-Anthranilic Acid, periplasmatic
   H+ [periplasm] + N-(2-Carboxy-3-Chlorophenyl)-Anthranilic Acid [periplasm] -> H+ [cytosol] + N-(2-Carboxy-3-Chlorophenyl)-Anthranilic Acid [cytosol]

1095. N-(2-Methyl-3-Chloro-4-Metoxyphenyl)-Anthranilic Acid  diffusion extracellular to periplasm
   N-(2-Methyl-3-Chloro-4-Metoxyphenyl)-Anthranilic Acid [extracellular space] <-> N-(2-Methyl-3-Chloro-4-Metoxyphenyl)-Anthranilic Acid [periplasm]

1096. Glucuronate transport in via proton symport N-(2-Methyl-3-Chloro-4-Metoxyphenyl)-Anthranilic Acid, periplasmatic
   H+ [periplasm] + N-(2-Methyl-3-Chloro-4-Metoxyphenyl)-Anthranilic Acid [periplasm] -> H+ [cytosol] + N-(2-Methyl-3-Chloro-4-Metoxyphenyl)-Anthranilic Acid [cytosol]

1097. beta-glucuronidase reaction product export Tolfenamic Acid, periplasmatic
   Tolfenamic Acid [cytosol] -> Tolfenamic Acid [periplasm]

1098. Tolfenamic Acid diffusion extracellular to periplasm
   Tolfenamic Acid [extracellular space] <-> Tolfenamic Acid [periplasm]

1099. Telmisartan Glucuronide diffusion extracellular to periplasm
   Telmisartan Glucuronide [extracellular space] <-> Telmisartan Glucuronide [periplasm]

1100. Glucuronate transport in via proton symport Telmisartan Glucuronide, periplasmatic
   H+ [periplasm] + Telmisartan Glucuronide [periplasm] -> H+ [cytosol] + Telmisartan Glucuronide [cytosol]

1101. beta-glucuronidase reaction product export Telmisartan, periplasmatic
   Telmisartan [cytosol] -> Telmisartan [periplasm]

1102. Telmisartan diffusion extracellular to periplasm
   Telmisartan [extracellular space] <-> Telmisartan [periplasm]

1103. beta-glucuronidase reaction product export thiomethyl-conjugate-acetaminophen, periplasmatic
   thiomethyl-conjugate-acetaminophen [cytosol] -> thiomethyl-conjugate-acetaminophen [periplasm]

1104. thiomethyl-conjugate-acetaminophen diffusion extracellular to periplasm
   thiomethyl-conjugate-acetaminophen [extracellular space] <-> thiomethyl-conjugate-acetaminophen [periplasm]

1105. Trimethylamine N-oxide diffusion extracellular to periplasm
   Trimethylamine N-oxide [extracellular space] <-> Trimethylamine N-oxide [periplasm]

1106. trimethylamine diffusion extracellular to periplasm
   trimethylamine [extracellular space] <-> trimethylamine [periplasm]

1107. Tolcapone N-Acetyl Amino Glucuronide diffusion extracellular to periplasm
   Tolcapone N-Acetyl Amino Glucuronide [extracellular space] <-> Tolcapone N-Acetyl Amino Glucuronide [periplasm]

1108. Glucuronate transport in via proton symport Tolcapone N-Acetyl Amino Glucuronide, periplasmatic
   H+ [periplasm] + Tolcapone N-Acetyl Amino Glucuronide [periplasm] -> H+ [cytosol] + Tolcapone N-Acetyl Amino Glucuronide [cytosol]

1109. beta-glucuronidase reaction product export Tolcapone N-Acetyl Amino Metabolite, periplasmatic
   Tolcapone N-Acetyl Amino Metabolite [cytosol] -> Tolcapone N-Acetyl Amino Metabolite [periplasm]

1110. Tolcapone N-Acetyl Amino Metabolite diffusion extracellular to periplasm
   Tolcapone N-Acetyl Amino Metabolite [extracellular space] <-> Tolcapone N-Acetyl Amino Metabolite [periplasm]

1111. Tolcapone Amine Glucuronide diffusion extracellular to periplasm
   Tolcapone Amine Glucuronide [extracellular space] <-> Tolcapone Amine Glucuronide [periplasm]

1112. Glucuronate transport in via proton symport Tolcapone Amine Glucuronide, periplasmatic
   H+ [periplasm] + Tolcapone Amine Glucuronide [periplasm] -> H+ [cytosol] + Tolcapone Amine Glucuronide [cytosol]

1113. beta-glucuronidase reaction product export Tolcapone Amine Derivative, periplasmatic
   Tolcapone Amine Derivative [cytosol] -> Tolcapone Amine Derivative [periplasm]

1114. Tolcapone Amine Derivative diffusion extracellular to periplasm
   Tolcapone Amine Derivative [extracellular space] <-> Tolcapone Amine Derivative [periplasm]

1115. Tolcapone 3-Beta-D-Glucuronide diffusion extracellular to periplasm
   Tolcapone 3-Beta-D-Glucuronide [extracellular space] <-> Tolcapone 3-Beta-D-Glucuronide [periplasm]

1116. Glucuronate transport in via proton symport Tolcapone 3-Beta-D-Glucuronide, periplasmatic
   H+ [periplasm] + Tolcapone 3-Beta-D-Glucuronide [periplasm] -> H+ [cytosol] + Tolcapone 3-Beta-D-Glucuronide [cytosol]

1117. beta-glucuronidase reaction product export Tolcapone?Ñ?è, periplasmatic
   Tolcapone [cytosol] -> Tolcapone [periplasm]

1118. Tolcapone?Ñ?è diffusion extracellular to periplasm
   Tolcapone [extracellular space] <-> Tolcapone [periplasm]

1119. beta-glucuronidase reaction product export Tempol Hydroxylamine, periplasmatic
   Tempol Hydroxylamine [cytosol] -> Tempol Hydroxylamine [periplasm]

1120. Tempol Hydroxylamine diffusion extracellular to periplasm
   Tempol Hydroxylamine [extracellular space] <-> Tempol Hydroxylamine [periplasm]

1121. Tempol 1-O-Glucuronide And 4-O-Glucoside diffusion extracellular to periplasm
   Tempol 1-O-Glucuronide And 4-O-Glucoside [extracellular space] <-> Tempol 1-O-Glucuronide And 4-O-Glucoside [periplasm]

1122. Glucuronate transport in via proton symport Tempol 1-O-Glucuronide And 4-O-Glucoside, periplasmatic
   H+ [periplasm] + Tempol 1-O-Glucuronide And 4-O-Glucoside [periplasm] -> H+ [cytosol] + Tempol 1-O-Glucuronide And 4-O-Glucoside [cytosol]

1123. Tempol 4-O-Glucuronide diffusion extracellular to periplasm
   Tempol 4-O-Glucuronide [extracellular space] <-> Tempol 4-O-Glucuronide [periplasm]

1124. Glucuronate transport in via proton symport Tempol 4-O-Glucuronide, periplasmatic
   H+ [periplasm] + Tempol 4-O-Glucuronide [periplasm] -> H+ [cytosol] + Tempol 4-O-Glucuronide [cytosol]

1125. beta-glucuronidase reaction product export Tempol 4-O-Glucoside, periplasmatic
   Tempol 4-O-Glucoside [cytosol] -> Tempol 4-O-Glucoside [periplasm]

1126. Tempol 4-O-Glucoside diffusion extracellular to periplasm
   Tempol 4-O-Glucoside [extracellular space] <-> Tempol 4-O-Glucoside [periplasm]

1127. Trehalose diffusion extracellular to periplasm
   Trehalose [extracellular space] <-> Trehalose [periplasm]

1128. trehalose transport via PEP:Pyr PTS, periplasmatic, EC 2.7.1.69
   Phosphoenolpyruvate [cytosol] + Trehalose [periplasm] -> Pyruvate [cytosol] + alpha,alpha-Trehalose 6-phosphate [cytosol]

1129. L-tryptophan diffusion extracellular to periplasm
   L-tryptophan [extracellular space] <-> L-tryptophan [periplasm]

1130. L-tryptophan reversible transport via proton symport, periplasmatic
   H+ [periplasm] + L-tryptophan [periplasm] <-> H+ [cytosol] + L-tryptophan [cytosol]

1131. thiomethyl-sulphoxide-acetaminophen-glucuronide diffusion extracellular to periplasm
   thiomethyl-sulphoxide-acetaminophen-glucuronide [extracellular space] <-> thiomethyl-sulphoxide-acetaminophen-glucuronide [periplasm]

1132. Glucuronate transport in via proton symport thiomethyl-sulphoxide-acetaminophen-glucuronide, periplasmatic
   H+ [periplasm] + thiomethyl-sulphoxide-acetaminophen-glucuronide [periplasm] -> H+ [cytosol] + thiomethyl-sulphoxide-acetaminophen-glucuronide [cytosol]

1133. thiosulfate(2-) diffusion extracellular to periplasm
   thiosulfate(2-) [extracellular space] <-> thiosulfate(2-) [periplasm]

1134. thiosulfate transport via ABC system, periplasmatic, EC 3.6.3.25
   ATP [cytosol] + H2O [cytosol] + thiosulfate(2-) [periplasm] -> ADP [cytosol] + H+ [cytosol] + phosphate [cytosol] + thiosulfate(2-) [cytosol]

1135. tetradecanoate (n-C14:0) diffusion extracellular to periplasm
   tetradecanoate (n-C14:0) [extracellular space] <-> tetradecanoate (n-C14:0) [periplasm]

1136. Tetradecanoate transport via proton symport, periplasmatic
   H+ [periplasm] + tetradecanoate (n-C14:0) [periplasm] -> H+ [cytosol] + tetradecanoate (n-C14:0) [cytosol]

1137. L-tyrosine diffusion extracellular to periplasm
   L-tyrosine [extracellular space] <-> L-tyrosine [periplasm]

1138. L-tyrosine reversible transport via proton symport, periplasmatic
   H+ [periplasm] + L-tyrosine [periplasm] <-> H+ [cytosol] + L-tyrosine [cytosol]

1139. uracil diffusion extracellular to periplasm
   uracil [extracellular space] <-> uracil [periplasm]

1140. uracil transport in via proton symport, periplasmatic
   H+ [periplasm] + uracil [periplasm] -> H+ [cytosol] + uracil [cytosol]

1141. Uridine diffusion extracellular to periplasm
   Uridine [extracellular space] <-> Uridine [periplasm]

1142. Uridine Transport in via Proton Symport Reversible, periplasmatic
   H+ [periplasm] + Uridine [periplasm] <-> H+ [cytosol] + Uridine [cytosol]

1143. Uridine Transport in via Sodium Symport, periplasmatic
   Sodium [periplasm] + Uridine [periplasm] -> Sodium [cytosol] + Uridine [cytosol]

1144. L-valine diffusion extracellular to periplasm
   L-valine [extracellular space] <-> L-valine [periplasm]

1145. L-valine transport via ABC system, periplasmatic
   ATP [cytosol] + H2O [cytosol] + L-valine [periplasm] -> ADP [cytosol] + H+ [cytosol] + phosphate [cytosol] + L-valine [cytosol]

1146. L-valine reversible transport via proton symport, periplasmatic
   H+ [periplasm] + L-valine [periplasm] <-> H+ [cytosol] + L-valine [cytosol]

1147. Xanthine diffusion extracellular to periplasm
   Xanthine [extracellular space] <-> Xanthine [periplasm]

1148. xanthine transport in via proton symport, periplasmatic
   H+ [periplasm] + Xanthine [periplasm] -> H+ [cytosol] + Xanthine [cytosol]

1149. xanthosine diffusion extracellular to periplasm
   xanthosine [extracellular space] <-> xanthosine [periplasm]

1150. Xanthosine transport via proton symport (periplasm), periplasmatic
   H+ [periplasm] + xanthosine [periplasm] <-> H+ [cytosol] + xanthosine [cytosol]

1151. aldehydo-D-xylose diffusion extracellular to periplasm
   aldehydo-D-xylose [extracellular space] <-> aldehydo-D-xylose [periplasm]

1152. D-xylose transport via ABC system, periplasmatic
   ATP [cytosol] + H2O [cytosol] + aldehydo-D-xylose [periplasm] -> ADP [cytosol] + H+ [cytosol] + phosphate [cytosol] + aldehydo-D-xylose [cytosol]

1153. D-Xylose Reversible Transport, periplasmatic
   aldehydo-D-xylose [periplasm] <-> aldehydo-D-xylose [cytosol]

1154. Zinc diffusion extracellular to periplasm
   Zinc [extracellular space] <-> Zinc [periplasm]

1155. zinc transport via ABC system, periplasmatic, EC 3.6.3.5
   ATP [cytosol] + H2O [cytosol] + Zinc [periplasm] -> ADP [cytosol] + H+ [cytosol] + phosphate [cytosol] + Zinc [cytosol]

Subsystem: Transport, periplasmatic